Mannan Metabolism in an organism or community that the file does not name
Subsystem of 868 (emmaatlls/git_repository_emma), a genome-scale metabolic model of an organism or community that the file does not name. It holds 4 reactions and 1 gene.
The model file names no subsystems; reactions are grouped by the subsystem or pathway that their identifiers have in BiGG, VMH, KEGG or MetaCyc, so a group may be only a fragment of its pathway.

reaction | equation | compartment | EC | gene rule | PMID
GALMAN4: Hydrolysis of galactomannan | Galactomannan(n=4 repeat units mannose, alpha-1,4 man) + 3 H2O -> D-Galactose + 3 D-Mannose | cytosol | - | NCJNGA_02044 | -
GALMAN6: Hydrolysis of galactomannan | Galactomannan(n=6 repeat units mannose, alpha-1,4 man) + 5 H2O -> 2 D-Galactose + 4 D-Mannose | cytosol | - | NCJNGA_02044 | -
GLCMAN4: Hydrolysis of glucomannan | Glucomannan (n=4 repeat units, glc beta-1,4 man) + 3 H2O -> D-Glucose + 3 D-Mannose | cytosol | - | NCJNGA_02044 | -
GLCMAN6: Hydrolysis of glucomannan | Glucomannan (n=6 repeat units, glc beta-1,4 man) + 5 H2O -> 2 D-Glucose + 4 D-Mannose | cytosol | - | NCJNGA_02044 | -